One subsystem of Path2Models BMID000000142531, a genome-scale metabolic model of Alteromonas macleodii (strain English Channel 673): 10 reactions and 15 genes.
The model assigns no subsystems; reactions are grouped by the KEGG pathway of their KEGG reaction, so a group may be only a fragment of its pathway. Arrows are two-way because the pipeline did not curate directions.

- H2O + crotonoyl-CoA(4-) <-> (S)-3-hydroxybutanoyl-CoA(4-) in the intracellular. (S)-3-Hydroxybutanoyl-CoA hydro-lyase (EC 4.2.1.-, 4.2.1.116, 4.2.1.17, 4.2.1.55), encoded by AMEC673_02395 or AMEC673_05875 or AMEC673_12185 or AMEC673_13715.
- H(+) + NADH(2-) + acetoacetyl-CoA(4-) <-> (S)-3-hydroxybutanoyl-CoA(4-) + NAD(+) in the intracellular. (S)-3-Hydroxybutanoyl-CoA:NAD+ oxidoreductase (EC 1.1.1.157, 1.1.1.211, 1.1.1.35), encoded by AMEC673_02395 or AMEC673_05875 or AMEC673_08085.
- CoA + 2-oxoadipate(2-) + NAD(+) <-> NADH(2-) + CO(2) + glutaryl-CoA(5-) in the intracellular. 2-oxoadipate dehydrogenase complex (EC 1.2.1.52, 1.2.4.2, 1.8.1.4, 2.3.1.61), encoded by AMEC673_09435.
- CoA + acetoacetyl-CoA(4-) <-> 2 acetyl-CoA(4-) in the intracellular. Acetyl-CoA:acetyl-CoA C-acetyltransferase (EC 2.3.1.16, 2.3.1.9), encoded by AMEC673_07695 or AMEC673_08090.
- 2 H(+) + 2 hydrogen peroxide + 2 superoxide + Cinnavalininate <-> 2 3-hydroxyanthranilate + 4 dioxygen in the intracellular. R02670 (EC 1.11.1.21, 1.11.1.6), encoded by AMEC673_01825 or AMEC673_11775 or AMEC673_16745 or AMEC673_15990.
- H2O + 3-hydroxy-L-kynurenine zwitterion <-> H(+) + L-alanine zwitterion + 3-hydroxyanthranilate in the intracellular. 3-Hydroxy-L-kynurenine hydrolase (EC 3.7.1.3), encoded by AMEC673_07705.
- H(+) + N-formylanthranilate + L-alanine zwitterion <-> N-formyl-L-kynurenine zwitterion + H2O in the intracellular. Formylkynurenine hydrolase (EC 3.7.1.3), encoded by AMEC673_07705.
- dioxygen + L-tryptophan zwitterion <-> N-formyl-L-kynurenine zwitterion in the intracellular. L-tryptophan:oxygen 2,3-oxidoreductase (decyclizing) (EC 1.13.11.11, 1.13.11.52), encoded by AMEC673_05255.
- H2O + L-kynurenine zwitterion <-> H(+) + anthranilate + L-alanine zwitterion in the intracellular. L-Kynurenine hydrolase (EC 3.7.1.3), encoded by AMEC673_07705.
- H2O + indole-3-acetamide <-> NH4(+) + indole-3-acetate in the intracellular. Indole-3-acetamide amidohydrolase (EC 3.5.1.4), encoded by AMEC673_18830.

Subsystem: Tryptophan metabolism